Drug metabolism - cytochrome P450 in Lacticaseibacillus casei
Subsystem of Lactobacillus casei A2-362 (Tjmoutinho/Lactobacillus), a genome-scale metabolic model of Lacticaseibacillus casei. It holds 3 reactions and 2 genes.
The model file names no subsystems; reactions are grouped by the subsystem or pathway that their identifiers have in BiGG, VMH, KEGG or MetaCyc, so a group may be only a fragment of its pathway.

1. 4-hydroxy-5-phenyltetrahydro-1,3-oxazin-2-one:NAD+ oxidoreductase, EC 1.1.1.1
   NAD + 4-Hydroxy-5-phenyltetrahydro-1,3-oxazin-2-one <-> NADH + H+ + 5-Phenyl-1,3-oxazinane-2,4-dione  (cytosol)
   Genes: 1051653_._3_._peg_._2394 or 1051653_._3_._peg_._728

2. alcophosphamide:NAD+ oxidoreductase, EC 1.1.1.1
   NADH + H+ + Aldophosphamide <-> NAD + Alcophosphamide  (cytosol)
   Genes: 1051653_._3_._peg_._2394 or 1051653_._3_._peg_._728

3. 2-phenyl-1,3-propanediol monocarbamate:NAD+ oxidoreductase, EC 1.1.1.1
   NAD + 2-Phenyl-1,3-propanediol monocarbamate <-> NADH + H+ + 3-Carbamoyl-2-phenylpropionaldehyde  (cytosol)
   Genes: 1051653_._3_._peg_._2394 or 1051653_._3_._peg_._728